# Integrated stress response (ISR) signaling pathway - Moraxella catarrhalis 25240
KEGG pathway mcs04156
Organism: Moraxella catarrhalis 25240 (Prokaryotes > Bacteria > other Gammaproteobacteria > Moraxella)
The steps and any description are KEGG's general ones. This genome's genes are matched to them by orthology.
Class: Cellular Processes > Cell growth and death

Genes
- DR90_1466: histidine kinase-, DNA gyrase B-, and HSP90-like ATPase family protein [K04079]
- DR90_194: tRNA-Met [K14230]
- DR90_249: tRNA-Met [K14230]
- DR90_519: tRNA-Met [K14230]
- dnaK (DR90_56): chaperone protein DnaK [K04043]
- groL (DR90_438): chaperonin GroL [K04077; EC 5.6.1.7]
